Reactions with no subsystem in Komagataella phaffii GS115 (part 61 of 115)
Subsystem of modelPP_PH20 (edkerk/pcSecYeastSpecies), a genome-scale metabolic model of Komagataella phaffii GS115. It holds 18090 reactions and 849 genes.

12361. PAS chr2-2 0076 M9 ERADM2 sec Ubc6p Ubc7p Doa10p complex
   PAS_chr2-2_0076_M9_misf_G4 -> PAS_chr2-2_0076_M9_misf_G5  (endoplasmic reticulum)

12362. PAS chr2-2 0076 M9 cycle accumulation
   PAS_chr2-2_0076_M9_misf -> PAS_chr2-2_0076_M9_misf2  (endoplasmic reticulum)

12363. PAS chr2-2 0076 M9 cycle accumulation sec acc kar2p complex
   240 ATP + 240 H2O + PAS_chr2-2_0076_M9_misf2 -> 240 ADP + 240 Phosphate + 240 H+ + PAS_chr2-2_0076_M9_misfolding_acc  (endoplasmic reticulum)

12364. PAS_chr2-2_0084_Post_translation_PSTA_sec_RAC_complex
   PAS_chr2-2_0084_peptide -> PAS_chr2-2_0084_translocate_1  (cytoplasm)

12365. PAS_chr2-2_0084_Post_translation_PSTA_sec_Ssa1_Ydj1_Snl1_complex
   H2O + ATP + PAS_chr2-2_0084_translocate_1 -> H+ + Phosphate + ADP + PAS_chr2-2_0084_translocate_2  (cytoplasm)

12366. PAS_chr2-2_0084_Post_translation_PSTA_sec_SEC61SEC63C_complex
   PAS_chr2-2_0084_translocate_2 -> PAS_chr2-2_0084_translocate_3  (cytoplasm)

12367. PAS_chr2-2_0084_OG_EROG_Pmt2p_Pmt5p_Pmt1p_Pmt6p_Pmt4p_complex ER O-glycosylation
   Dolichyl phosphate D-mannose + PAS_chr2-2_0084 -> Dolichyl phosphate + PAS_chr2-2_0084_OG_M1  (endoplasmic reticulum)

12368. PAS_chr2-2_0084_OG_M1_ERNG_NG_OSTC_complex ER N-glycosylation
   3 (Glc)3(GlcNAc)2(Man)9(PP-Dol)1 + PAS_chr2-2_0084_OG_M1 -> 3 Dolichyl phosphate + PAS_chr2-2_0084_OG_M1_G3M9  (endoplasmic reticulum)

12369. PAS_chr2-2_0084_OG_M1_ERNG_FLI_NG_Cwh41p_complex ER Glycan trimming I
   3 H2O + PAS_chr2-2_0084_OG_M1_G3M9 -> 3 D-Glucose + PAS_chr2-2_0084_OG_M1_G2M9  (endoplasmic reticulum)

12370. PAS_chr2-2_0084_OG_M1_ERNG_FLII_NG_Rot2p_complex ER Glycan trimming II
   3 H2O + PAS_chr2-2_0084_OG_M1_G2M9 -> 3 D-Glucose + PAS_chr2-2_0084_OG_M1_G1M9  (endoplasmic reticulum)

12371. PAS_chr2-2_0084_OG_M1_ERNG_FLIII_NG_Rot2p_complex ER Glycan trimming III
   3 H2O + PAS_chr2-2_0084_OG_M1_G1M9 -> 3 D-Glucose + PAS_chr2-2_0084_OG_M1_M9  (endoplasmic reticulum)

12372. PAS_chr2-2_0084_OG_M1_ERNG_FLIV_NG_Mns1p_complex ER demanosylation I
   3 H2O + PAS_chr2-2_0084_OG_M1_M9 -> 3 D-Mannose + PAS_chr2-2_0084_OG_M1_M8  (endoplasmic reticulum)

12373. PAS_chr2-2_0084_OG_M1_M8_COPII_TransM_ERGL1B_sec_Sec12p_Sar1p_Sec23p_Sec24p_Bet1p_Bos1p_complex Pre budding complex forming for soluble proteins
   H2O + GTP + PAS_chr2-2_0084_OG_M1_M8 -> Phosphate + H+ + GDP + PAS_chr2-2_0084_OG_M1_M8_COP_coated  (endoplasmic reticulum)

12374. PAS_chr2-2_0084_OG_M1_M8_COPII_TransM_ERGL1B_sec_Sec12p_Sar1p_Shl23p_Lst1p_Bet1p_Bos1p_complex Pre budding complex forming for soluble proteins
   H2O + GTP + PAS_chr2-2_0084_OG_M1_M8 -> Phosphate + H+ + GDP + PAS_chr2-2_0084_OG_M1_M8_COP_coated  (endoplasmic reticulum)

12375. PAS chr2-2 0084 OG M1 M9 ERAD misfold sec Kar2p complex
   13 ATP + 13 H2O + PAS_chr2-2_0084_OG_M1_M9 -> 13 ADP + 13 Phosphate + 13 H+ + PAS_chr2-2_0084_OG_M1_M9_misf  (endoplasmic reticulum)

12376. PAS chr2-2 0084 OG M1 M9 ERAD2B
   PAS_chr2-2_0084_OG_M1_M9_misf -> PAS_chr2-2_0084_OG_M1_M9_misf_G1  (endoplasmic reticulum)

12377. PAS_chr2-2_0084_OG_M1_M9_ER demanosylation_s_ERAD3A_sec_Mns1p_complex
   3 H2O + PAS_chr2-2_0084_OG_M1_M9_misf_G1 -> 3 D-Mannose + PAS_chr2-2_0084_OG_M1_M9_misf_G2  (endoplasmic reticulum)

12378. PAS_chr2-2_0084_OG_M1_M9_ERNG_FL_NG_Htm1p_Pdi1P complex ER demanosylation
   3 H2O + PAS_chr2-2_0084_OG_M1_M9_misf_G2 -> 3 D-Mannose + PAS_chr2-2_0084_OG_M1_M9_misf_G3  (endoplasmic reticulum)

12379. PAS chr2-2 0084 OG M1 M9 GPImisfoldII
   PAS_chr2-2_0084_OG_M1_M9_misf_G3 -> PAS_chr2-2_0084_OG_M1_M9_misf_G4  (endoplasmic reticulum)

12380. PAS chr2-2 0084 OG M1 M9 sec Ubc6p Ubc7p Hrd1p Hrd3p Der1p complex
   PAS_chr2-2_0084_OG_M1_M9_misf_G4 -> PAS_chr2-2_0084_OG_M1_M9_misf_G5  (endoplasmic reticulum)

12381. PAS chr2-2 0084 OG M1 M9 ERADM2 sec Ubc6p Ubc7p Doa10p complex
   PAS_chr2-2_0084_OG_M1_M9_misf_G4 -> PAS_chr2-2_0084_OG_M1_M9_misf_G5  (endoplasmic reticulum)

12382. PAS chr2-2 0084 OG M1 M9 cycle accumulation
   PAS_chr2-2_0084_OG_M1_M9_misf -> PAS_chr2-2_0084_OG_M1_M9_misf2  (endoplasmic reticulum)

12383. PAS chr2-2 0084 OG M1 M9 cycle accumulation sec acc kar2p complex
   130 ATP + 130 H2O + PAS_chr2-2_0084_OG_M1_M9_misf2 -> 130 ADP + 130 Phosphate + 130 H+ + PAS_chr2-2_0084_OG_M1_M9_misfolding_acc  (endoplasmic reticulum)

12384. PAS_chr2-2_0092_Post_translation_PSTA_sec_RAC_complex
   PAS_chr2-2_0092_peptide -> PAS_chr2-2_0092_translocate_1  (cytoplasm)

12385. PAS_chr2-2_0092_Post_translation_PSTA_sec_Ssa1_Ydj1_Snl1_complex
   H2O + ATP + PAS_chr2-2_0092_translocate_1 -> H+ + Phosphate + ADP + PAS_chr2-2_0092_translocate_2  (cytoplasm)

12386. PAS_chr2-2_0092_Post_translation_PSTA_sec_SEC61SEC63C_complex
   PAS_chr2-2_0092_translocate_2 -> PAS_chr2-2_0092_translocate_3  (cytoplasm)

12387. PAS_chr2-2_0094_Post_translation_PSTA_sec_RAC_complex
   PAS_chr2-2_0094_peptide -> PAS_chr2-2_0094_translocate_1  (cytoplasm)

12388. PAS_chr2-2_0094_Post_translation_PSTA_sec_Ssa1_Ydj1_Snl1_complex
   H2O + ATP + PAS_chr2-2_0094_translocate_1 -> H+ + Phosphate + ADP + PAS_chr2-2_0094_translocate_2  (cytoplasm)

12389. PAS_chr2-2_0094_Post_translation_PSTA_sec_SEC61SEC63C_complex
   PAS_chr2-2_0094_translocate_2 -> PAS_chr2-2_0094_translocate_3  (cytoplasm)

12390. PAS_chr2-2_0094_OG_EROG_Pmt2p_Pmt5p_Pmt1p_Pmt6p_Pmt4p_complex ER O-glycosylation
   2 Dolichyl phosphate D-mannose + PAS_chr2-2_0094 -> 2 Dolichyl phosphate + PAS_chr2-2_0094_OG_M1  (endoplasmic reticulum)

12391. PAS chr2-2 0094 OG M1 ERAD misfold sec Kar2p complex
   26 ATP + 26 H2O + PAS_chr2-2_0094_OG_M1 -> 26 ADP + 26 Phosphate + 26 H+ + PAS_chr2-2_0094_OG_M1_misf  (endoplasmic reticulum)

12392. PAS chr2-2 0094 OG M1 ERAD2B
   PAS_chr2-2_0094_OG_M1_misf -> PAS_chr2-2_0094_OG_M1_misf_G1  (endoplasmic reticulum)

12393. PAS_chr2-2_0094_OG_M1_ER no real function3
   PAS_chr2-2_0094_OG_M1_misf_G1 -> PAS_chr2-2_0094_OG_M1_misf_G2  (endoplasmic reticulum)

12394. PAS_chr2-2_0094_OG_M1_ER no real function4
   PAS_chr2-2_0094_OG_M1_misf_G2 -> PAS_chr2-2_0094_OG_M1_misf_G3  (endoplasmic reticulum)

12395. PAS chr2-2 0094 OG M1 GPImisfoldII
   PAS_chr2-2_0094_OG_M1_misf_G3 -> PAS_chr2-2_0094_OG_M1_misf_G4  (endoplasmic reticulum)

12396. PAS_chr2-2_0094_OG_M1_Survaliancecplx formation of misfoled protein_Yos9p_Hrd3p_Hrd1p_Usa1p_Der1p
   PAS_chr2-2_0094_OG_M1_misf_G4 -> PAS_chr2-2_0094_OG_M1_misf_G5  (endoplasmic reticulum)

12397. PAS chr2-2 0094 OG M1 cycle accumulation
   PAS_chr2-2_0094_OG_M1_misf -> PAS_chr2-2_0094_OG_M1_misf2  (endoplasmic reticulum)

12398. PAS chr2-2 0094 OG M1 cycle accumulation sec acc kar2p complex
   260 ATP + 260 H2O + PAS_chr2-2_0094_OG_M1_misf2 -> 260 ADP + 260 Phosphate + 260 H+ + PAS_chr2-2_0094_OG_M1_misfolding_acc  (endoplasmic reticulum)

12399. PAS_chr2-2_0094_OG_M1_COPII_TransM_ERGL1B_sec_Sec12p_Sar1p_Sec23p_Sec24p_Bet1p_Bos1p_complex Pre budding complex forming for soluble proteins
   H2O + GTP + PAS_chr2-2_0094_OG_M1 -> Phosphate + H+ + GDP + PAS_chr2-2_0094_OG_M1_COP_coated  (endoplasmic reticulum)

12400. PAS_chr2-2_0094_OG_M1_COPII_TransM_ERGL1B_sec_Sec12p_Sar1p_Shl23p_Lst1p_Bet1p_Bos1p_complex Pre budding complex forming for soluble proteins
   H2O + GTP + PAS_chr2-2_0094_OG_M1 -> Phosphate + H+ + GDP + PAS_chr2-2_0094_OG_M1_COP_coated  (endoplasmic reticulum)

12401. PAS_chr2-2_0101_Post_translation_PSTA_sec_RAC_complex
   PAS_chr2-2_0101_peptide -> PAS_chr2-2_0101_translocate_1  (cytoplasm)

12402. PAS_chr2-2_0101_Post_translation_PSTA_sec_Ssa1_Ydj1_Snl1_complex
   H2O + ATP + PAS_chr2-2_0101_translocate_1 -> H+ + Phosphate + ADP + PAS_chr2-2_0101_translocate_2  (cytoplasm)

12403. PAS_chr2-2_0101_Post_translation_PSTA_sec_SEC61SEC63C_complex
   PAS_chr2-2_0101_translocate_2 -> PAS_chr2-2_0101_translocate_3  (cytoplasm)

12404. PAS_chr2-2_0105 signal peptide recognition
   PAS_chr2-2_0105_peptide -> PAS_chr2-2_0105_translocate_1  (cytoplasm)

12405. PAS_chr2-2_0105 signal peptide recognition
   PAS_chr2-2_0105_translocate_1 -> PAS_chr2-2_0105_translocate_2  (cytoplasm)

12406. Biding of PAS_chr2-2_0105-SRPC-SRC to the translocator SEC61C SRCPC and SRC dissociation
   2 H2O + 2 GTP + PAS_chr2-2_0105_translocate_2 -> H+ + 2 Phosphate + 2 GDP + PAS_chr2-2_0105_translocate_3  (cytoplasm)

12407. Biding of PAS_chr2-2_0105-SRPC-SRC to the translocator SEC61C alternative SRCPC and SRC dissociation
   2 H2O + 2 GTP + PAS_chr2-2_0105_translocate_2 -> H+ + 2 Phosphate + 2 GDP + PAS_chr2-2_0105_translocate_3  (cytoplasm)

12408. PAS_chr2-2_0105_OG_EROG_Pmt2p_Pmt5p_Pmt1p_Pmt6p_Pmt4p_complex ER O-glycosylation
   Dolichyl phosphate D-mannose + PAS_chr2-2_0105 -> Dolichyl phosphate + PAS_chr2-2_0105_OG_M1  (endoplasmic reticulum)

12409. PAS chr2-2 0105 OG M1 ERAD misfold sec Kar2p complex
   10 ATP + 10 H2O + PAS_chr2-2_0105_OG_M1 -> 10 ADP + 10 Phosphate + 10 H+ + PAS_chr2-2_0105_OG_M1_misf  (endoplasmic reticulum)

12410. PAS chr2-2 0105 OG M1 ERAD2B
   PAS_chr2-2_0105_OG_M1_misf -> PAS_chr2-2_0105_OG_M1_misf_G1  (endoplasmic reticulum)

12411. PAS_chr2-2_0105_OG_M1_ER no real function3
   PAS_chr2-2_0105_OG_M1_misf_G1 -> PAS_chr2-2_0105_OG_M1_misf_G2  (endoplasmic reticulum)

12412. PAS_chr2-2_0105_OG_M1_ER no real function4
   PAS_chr2-2_0105_OG_M1_misf_G2 -> PAS_chr2-2_0105_OG_M1_misf_G3  (endoplasmic reticulum)

12413. PAS chr2-2 0105 OG M1 GPImisfoldII
   PAS_chr2-2_0105_OG_M1_misf_G3 -> PAS_chr2-2_0105_OG_M1_misf_G4  (endoplasmic reticulum)

12414. PAS_chr2-2_0105_OG_M1_Survaliancecplx formation of misfoled protein_Yos9p_Hrd3p_Hrd1p_Usa1p_Der1p
   PAS_chr2-2_0105_OG_M1_misf_G4 -> PAS_chr2-2_0105_OG_M1_misf_G5  (endoplasmic reticulum)

12415. PAS chr2-2 0105 OG M1 cycle accumulation
   PAS_chr2-2_0105_OG_M1_misf -> PAS_chr2-2_0105_OG_M1_misf2  (endoplasmic reticulum)

12416. PAS chr2-2 0105 OG M1 cycle accumulation sec acc kar2p complex
   100 ATP + 100 H2O + PAS_chr2-2_0105_OG_M1_misf2 -> 100 ADP + 100 Phosphate + 100 H+ + PAS_chr2-2_0105_OG_M1_misfolding_acc  (endoplasmic reticulum)

12417. PAS_chr2-2_0105_OG_M1_s_COPII_normal_ERGL1A_sec_Sec12p_Sar1p_Sec23p_Sec24p_Erv29p_Bet1p_Bos1p_complex Pre budding complex forming for soluble proteins
   H2O + GTP + PAS_chr2-2_0105_OG_M1 -> Phosphate + H+ + GDP + PAS_chr2-2_0105_OG_M1_COP_coated  (endoplasmic reticulum)

12418. PAS_chr2-2_0105_OG_M1_s_COPII_normal_ERGL1A_sec_Sec12p_Sar1p_Shl23p_Lst1p_Erv29p_Bet1p_Bos1p_complex Pre budding complex forming for soluble proteins
   H2O + GTP + PAS_chr2-2_0105_OG_M1 -> Phosphate + H+ + GDP + PAS_chr2-2_0105_OG_M1_COP_coated  (endoplasmic reticulum)

12419. PAS_chr2-2_0107_Post_translation_PSTA_sec_RAC_complex
   PAS_chr2-2_0107_peptide -> PAS_chr2-2_0107_translocate_1  (cytoplasm)

12420. PAS_chr2-2_0107_Post_translation_PSTA_sec_Ssa1_Ydj1_Snl1_complex
   H2O + ATP + PAS_chr2-2_0107_translocate_1 -> H+ + Phosphate + ADP + PAS_chr2-2_0107_translocate_2  (cytoplasm)

12421. PAS_chr2-2_0107_Post_translation_PSTA_sec_SEC61SEC63C_complex
   PAS_chr2-2_0107_translocate_2 -> PAS_chr2-2_0107_translocate_3  (cytoplasm)

12422. PAS_chr2-2_0107_ERNG_NG_OSTC_complex ER N-glycosylation
   (Glc)3(GlcNAc)2(Man)9(PP-Dol)1 + PAS_chr2-2_0107 -> Dolichyl phosphate + PAS_chr2-2_0107_G3M9  (endoplasmic reticulum)

12423. PAS_chr2-2_0107_ERNG_FLI_NG_Cwh41p_complex ER Glycan trimming I
   H2O + PAS_chr2-2_0107_G3M9 -> D-Glucose + PAS_chr2-2_0107_G2M9  (endoplasmic reticulum)

12424. PAS_chr2-2_0107_ERNG_FLII_NG_Rot2p_complex ER Glycan trimming II
   H2O + PAS_chr2-2_0107_G2M9 -> D-Glucose + PAS_chr2-2_0107_G1M9  (endoplasmic reticulum)

12425. PAS_chr2-2_0107_ERNG_FLIII_NG_Rot2p_complex ER Glycan trimming III
   H2O + PAS_chr2-2_0107_G1M9 -> D-Glucose + PAS_chr2-2_0107_M9  (endoplasmic reticulum)

12426. PAS_chr2-2_0107_ERNG_FLIV_NG_Mns1p_complex ER demanosylation I
   H2O + PAS_chr2-2_0107_M9 -> D-Mannose + PAS_chr2-2_0107_M8  (endoplasmic reticulum)

12427. PAS_chr2-2_0107_M8_s_COPII_normal_ERGL1A_sec_Sec12p_Sar1p_Sec23p_Sec24p_Erv29p_Bet1p_Bos1p_complex Pre budding complex forming for soluble proteins
   H2O + GTP + PAS_chr2-2_0107_M8 -> Phosphate + H+ + GDP + PAS_chr2-2_0107_M8_COP_coated  (endoplasmic reticulum)

12428. PAS_chr2-2_0107_M8_s_COPII_normal_ERGL1A_sec_Sec12p_Sar1p_Shl23p_Lst1p_Erv29p_Bet1p_Bos1p_complex Pre budding complex forming for soluble proteins
   H2O + GTP + PAS_chr2-2_0107_M8 -> Phosphate + H+ + GDP + PAS_chr2-2_0107_M8_COP_coated  (endoplasmic reticulum)

12429. PAS chr2-2 0107 M9 ERAD misfold sec Kar2p complex
   8 ATP + 8 H2O + PAS_chr2-2_0107_M9 -> 8 ADP + 8 Phosphate + 8 H+ + PAS_chr2-2_0107_M9_misf  (endoplasmic reticulum)

12430. PAS chr2-2 0107 M9 ERAD2B
   PAS_chr2-2_0107_M9_misf -> PAS_chr2-2_0107_M9_misf_G1  (endoplasmic reticulum)

12431. PAS_chr2-2_0107_M9_ER demanosylation_s_ERAD3A_sec_Mns1p_complex
   H2O + PAS_chr2-2_0107_M9_misf_G1 -> D-Mannose + PAS_chr2-2_0107_M9_misf_G2  (endoplasmic reticulum)

12432. PAS_chr2-2_0107_M9_ERNG_FL_NG_Htm1p_Pdi1P complex ER demanosylation
   H2O + PAS_chr2-2_0107_M9_misf_G2 -> D-Mannose + PAS_chr2-2_0107_M9_misf_G3  (endoplasmic reticulum)

12433. PAS chr2-2 0107 M9 GPImisfoldII
   PAS_chr2-2_0107_M9_misf_G3 -> PAS_chr2-2_0107_M9_misf_G4  (endoplasmic reticulum)

12434. PAS_chr2-2_0107_M9_Survaliancecplx formation of misfoled protein_Yos9p_Hrd3p_Hrd1p_Usa1p_Der1p
   PAS_chr2-2_0107_M9_misf_G4 -> PAS_chr2-2_0107_M9_misf_G5  (endoplasmic reticulum)

12435. PAS chr2-2 0107 M9 cycle accumulation
   PAS_chr2-2_0107_M9_misf -> PAS_chr2-2_0107_M9_misf2  (endoplasmic reticulum)

12436. PAS chr2-2 0107 M9 cycle accumulation sec acc kar2p complex
   80 ATP + 80 H2O + PAS_chr2-2_0107_M9_misf2 -> 80 ADP + 80 Phosphate + 80 H+ + PAS_chr2-2_0107_M9_misfolding_acc  (endoplasmic reticulum)

12437. PAS_chr2-2_0112 folding into c
   PAS_chr2-2_0112_peptide -> PAS_chr2-2_0112_folding  (cytoplasm)

12438. PAS_chr2-2_0112 Misfolding
   PAS_chr2-2_0112_folding -> PAS_chr2-2_0112_misfolding  (cytoplasm)

12439. PAS_chr2-2_0112 Misfolding
   PAS_chr2-2_0112_misfolding -> PAS_chr2-2_0112_subunit  (cytoplasm)

12440. r_PAS_chr2-2_0112_subunit_degradation
   1831 H2O + 1831 ATP + PAS_chr2-2_0112_subunit -> 1831 H+ + 1831 Phosphate + 52 L-Glutamine + 85 L-Glutamate + 1831 ADP + 39 L-Methionine + 105 L-Serine + 96 L-Alanine + 82 L-Aspartate + 110 Glycine + 60 L-Asparagine + 57 L-Arginine + 11 L-Tryptophan + 72 L-Phenylalanine + 93 L-Lysine + 49 L-Tyrosine + 89 L-Threonine + 25 L-Cysteine + 107 L-Leucine + 26 L-Histidine + 101 L-Valine + 74 L-Proline + 77 L-Isoleucine  (cytoplasm)

12441. PAS_chr2-2_0113 folding into c
   PAS_chr2-2_0113_peptide -> PAS_chr2-2_0113_folding  (cytoplasm)

12442. PAS_chr2-2_0113 Misfolding
   PAS_chr2-2_0113_folding -> PAS_chr2-2_0113_misfolding  (cytoplasm)

12443. PAS_chr2-2_0113 Misfolding
   PAS_chr2-2_0113_misfolding -> PAS_chr2-2_0113_subunit  (cytoplasm)

12444. r_PAS_chr2-2_0113_subunit_degradation
   682 H2O + 682 ATP + PAS_chr2-2_0113_subunit -> 682 H+ + 682 Phosphate + 19 L-Glutamine + 33 L-Glutamate + 682 ADP + 10 L-Methionine + 37 L-Serine + 31 L-Alanine + 35 L-Aspartate + 36 Glycine + 37 L-Asparagine + 18 L-Arginine + 4 L-Tryptophan + 18 L-Phenylalanine + 34 L-Lysine + 22 L-Tyrosine + 31 L-Threonine + 5 L-Cysteine + 51 L-Leucine + 10 L-Histidine + 38 L-Valine + 22 L-Proline + 35 L-Isoleucine  (cytoplasm)

12445. PAS_chr2-2_0125_Post_translation_PSTA_sec_RAC_complex
   PAS_chr2-2_0125_peptide -> PAS_chr2-2_0125_translocate_1  (cytoplasm)

12446. PAS_chr2-2_0125_Post_translation_PSTA_sec_Ssa1_Ydj1_Snl1_complex
   H2O + ATP + PAS_chr2-2_0125_translocate_1 -> H+ + Phosphate + ADP + PAS_chr2-2_0125_translocate_2  (cytoplasm)

12447. PAS_chr2-2_0125_Post_translation_PSTA_sec_SEC61SEC63C_complex
   PAS_chr2-2_0125_translocate_2 -> PAS_chr2-2_0125_translocate_3  (cytoplasm)

12448. PAS_chr2-2_0125_OG_EROG_Pmt2p_Pmt5p_Pmt1p_Pmt6p_Pmt4p_complex ER O-glycosylation
   Dolichyl phosphate D-mannose + PAS_chr2-2_0125 -> Dolichyl phosphate + PAS_chr2-2_0125_OG_M1  (endoplasmic reticulum)

12449. PAS chr2-2 0125 OG M1 ERAD misfold sec Kar2p complex
   10 ATP + 10 H2O + PAS_chr2-2_0125_OG_M1 -> 10 ADP + 10 Phosphate + 10 H+ + PAS_chr2-2_0125_OG_M1_misf  (endoplasmic reticulum)

12450. PAS chr2-2 0125 OG M1 ERAD2B
   PAS_chr2-2_0125_OG_M1_misf -> PAS_chr2-2_0125_OG_M1_misf_G1  (endoplasmic reticulum)

12451. PAS_chr2-2_0125_OG_M1_ER no real function3
   PAS_chr2-2_0125_OG_M1_misf_G1 -> PAS_chr2-2_0125_OG_M1_misf_G2  (endoplasmic reticulum)

12452. PAS_chr2-2_0125_OG_M1_ER no real function4
   PAS_chr2-2_0125_OG_M1_misf_G2 -> PAS_chr2-2_0125_OG_M1_misf_G3  (endoplasmic reticulum)

12453. PAS chr2-2 0125 OG M1 GPImisfoldII
   PAS_chr2-2_0125_OG_M1_misf_G3 -> PAS_chr2-2_0125_OG_M1_misf_G4  (endoplasmic reticulum)

12454. PAS_chr2-2_0125_OG_M1_Survaliancecplx formation of misfoled protein_Yos9p_Hrd3p_Hrd1p_Usa1p_Der1p
   PAS_chr2-2_0125_OG_M1_misf_G4 -> PAS_chr2-2_0125_OG_M1_misf_G5  (endoplasmic reticulum)

12455. PAS chr2-2 0125 OG M1 cycle accumulation
   PAS_chr2-2_0125_OG_M1_misf -> PAS_chr2-2_0125_OG_M1_misf2  (endoplasmic reticulum)

12456. PAS chr2-2 0125 OG M1 cycle accumulation sec acc kar2p complex
   100 ATP + 100 H2O + PAS_chr2-2_0125_OG_M1_misf2 -> 100 ADP + 100 Phosphate + 100 H+ + PAS_chr2-2_0125_OG_M1_misfolding_acc  (endoplasmic reticulum)

12457. PAS_chr2-2_0125_OG_M1_COPII_TransM_ERGL1B_sec_Sec12p_Sar1p_Sec23p_Sec24p_Bet1p_Bos1p_complex Pre budding complex forming for soluble proteins
   H2O + GTP + PAS_chr2-2_0125_OG_M1 -> Phosphate + H+ + GDP + PAS_chr2-2_0125_OG_M1_COP_coated  (endoplasmic reticulum)

12458. PAS_chr2-2_0125_OG_M1_COPII_TransM_ERGL1B_sec_Sec12p_Sar1p_Shl23p_Lst1p_Bet1p_Bos1p_complex Pre budding complex forming for soluble proteins
   H2O + GTP + PAS_chr2-2_0125_OG_M1 -> Phosphate + H+ + GDP + PAS_chr2-2_0125_OG_M1_COP_coated  (endoplasmic reticulum)

12459. PAS_chr2-2_0137 folding into c
   PAS_chr2-2_0137_peptide -> PAS_chr2-2_0137_folding  (cytoplasm)

12460. PAS_chr2-2_0137 Misfolding
   PAS_chr2-2_0137_folding -> PAS_chr2-2_0137_misfolding  (cytoplasm)

12461. PAS_chr2-2_0137 Misfolding
   PAS_chr2-2_0137_misfolding -> PAS_chr2-2_0137_subunit  (cytoplasm)

12462. r_PAS_chr2-2_0137_subunit_degradation
   651 H2O + 651 ATP + PAS_chr2-2_0137_subunit -> 651 H+ + 651 Phosphate + 13 L-Glutamine + 33 L-Glutamate + 651 ADP + 5 L-Methionine + 43 L-Serine + 34 L-Alanine + 29 L-Aspartate + 33 Glycine + 29 L-Asparagine + 15 L-Arginine + 4 L-Tryptophan + 16 L-Phenylalanine + 46 L-Lysine + 13 L-Tyrosine + 33 L-Threonine + L-Cysteine + 48 L-Leucine + 7 L-Histidine + 34 L-Valine + 23 L-Proline + 43 L-Isoleucine  (cytoplasm)

12463. PAS_chr2-2_0142 folding into c
   PAS_chr2-2_0142_peptide -> PAS_chr2-2_0142_folding  (cytoplasm)

12464. PAS_chr2-2_0142 Misfolding
   PAS_chr2-2_0142_folding -> PAS_chr2-2_0142_misfolding  (cytoplasm)

12465. PAS_chr2-2_0142 Misfolding
   PAS_chr2-2_0142_misfolding -> PAS_chr2-2_0142_subunit  (cytoplasm)

12466. r_PAS_chr2-2_0142_subunit_degradation
   2879 H2O + 2879 ATP + PAS_chr2-2_0142_subunit -> 2879 H+ + 2879 Phosphate + 85 L-Glutamine + 140 L-Glutamate + 2879 ADP + 41 L-Methionine + 194 L-Serine + 171 L-Alanine + 121 L-Aspartate + 131 Glycine + 92 L-Asparagine + 102 L-Arginine + 12 L-Tryptophan + 91 L-Phenylalanine + 121 L-Lysine + 86 L-Tyrosine + 126 L-Threonine + 26 L-Cysteine + 200 L-Leucine + 41 L-Histidine + 185 L-Valine + 104 L-Proline + 147 L-Isoleucine  (cytoplasm)

12467. PAS_chr2-2_0145 folding into c
   PAS_chr2-2_0145_peptide -> PAS_chr2-2_0145_folding  (cytoplasm)

12468. PAS_chr2-2_0145 Misfolding
   PAS_chr2-2_0145_folding -> PAS_chr2-2_0145_misfolding  (cytoplasm)

12469. PAS_chr2-2_0145 Misfolding
   PAS_chr2-2_0145_misfolding -> PAS_chr2-2_0145_subunit  (cytoplasm)

12470. r_PAS_chr2-2_0145_subunit_degradation
   783 H2O + 783 ATP + PAS_chr2-2_0145_subunit -> 783 H+ + 783 Phosphate + 26 L-Glutamine + 35 L-Glutamate + 783 ADP + 13 L-Methionine + 45 L-Serine + 26 L-Alanine + 45 L-Aspartate + 31 Glycine + 36 L-Asparagine + 29 L-Arginine + 14 L-Tryptophan + 32 L-Phenylalanine + 35 L-Lysine + 18 L-Tyrosine + 35 L-Threonine + 13 L-Cysteine + 54 L-Leucine + 12 L-Histidine + 38 L-Valine + 28 L-Proline + 39 L-Isoleucine  (cytoplasm)

12471. PAS_chr2-2_0159 folding into c
   PAS_chr2-2_0159_peptide -> PAS_chr2-2_0159_folding  (cytoplasm)

12472. PAS_chr2-2_0159 Misfolding
   PAS_chr2-2_0159_folding -> PAS_chr2-2_0159_misfolding  (cytoplasm)

12473. PAS_chr2-2_0159 Misfolding
   PAS_chr2-2_0159_misfolding -> PAS_chr2-2_0159_subunit  (cytoplasm)

12474. r_PAS_chr2-2_0159_subunit_degradation
   582 H2O + 582 ATP + PAS_chr2-2_0159_subunit -> 582 H+ + 582 Phosphate + 15 L-Glutamine + 40 L-Glutamate + 582 ADP + 9 L-Methionine + 24 L-Serine + 27 L-Alanine + 38 L-Aspartate + 35 Glycine + 26 L-Asparagine + 19 L-Arginine + L-Tryptophan + 12 L-Phenylalanine + 43 L-Lysine + 19 L-Tyrosine + 20 L-Threonine + 5 L-Cysteine + 32 L-Leucine + 10 L-Histidine + 35 L-Valine + 15 L-Proline + 24 L-Isoleucine  (cytoplasm)

12475. PAS_chr2-2_0160_Post_translation_PSTA_sec_RAC_complex
   PAS_chr2-2_0160_peptide -> PAS_chr2-2_0160_translocate_1  (cytoplasm)

12476. PAS_chr2-2_0160_Post_translation_PSTA_sec_Ssa1_Ydj1_Snl1_complex
   H2O + ATP + PAS_chr2-2_0160_translocate_1 -> H+ + Phosphate + ADP + PAS_chr2-2_0160_translocate_2  (cytoplasm)

12477. PAS_chr2-2_0160_Post_translation_PSTA_sec_SEC61SEC63C_complex
   PAS_chr2-2_0160_translocate_2 -> PAS_chr2-2_0160_translocate_3  (cytoplasm)

12478. PAS_chr2-2_0162 folding into c
   PAS_chr2-2_0162_peptide -> PAS_chr2-2_0162_folding  (cytoplasm)

12479. PAS_chr2-2_0162 Misfolding
   PAS_chr2-2_0162_folding -> PAS_chr2-2_0162_misfolding  (cytoplasm)

12480. PAS_chr2-2_0162 Misfolding
   PAS_chr2-2_0162_misfolding -> PAS_chr2-2_0162_subunit  (cytoplasm)

12481. r_PAS_chr2-2_0162_subunit_degradation
   452 H2O + 452 ATP + PAS_chr2-2_0162_subunit -> 452 H+ + 452 Phosphate + 15 L-Glutamine + 20 L-Glutamate + 452 ADP + 3 L-Methionine + 16 L-Serine + 38 L-Alanine + 23 L-Aspartate + 26 Glycine + 17 L-Asparagine + 5 L-Arginine + 2 L-Tryptophan + 17 L-Phenylalanine + 29 L-Lysine + 14 L-Tyrosine + 12 L-Threonine + 3 L-Cysteine + 31 L-Leucine + 8 L-Histidine + 30 L-Valine + 20 L-Proline + 20 L-Isoleucine  (cytoplasm)

12482. PAS_chr2-2_0169_Post_translation_PSTA_sec_RAC_complex
   PAS_chr2-2_0169_peptide -> PAS_chr2-2_0169_translocate_1  (cytoplasm)

12483. PAS_chr2-2_0169_Post_translation_PSTA_sec_Ssa1_Ydj1_Snl1_complex
   H2O + ATP + PAS_chr2-2_0169_translocate_1 -> H+ + Phosphate + ADP + PAS_chr2-2_0169_translocate_2  (cytoplasm)

12484. PAS_chr2-2_0169_Post_translation_PSTA_sec_SEC61SEC63C_complex
   PAS_chr2-2_0169_translocate_2 -> PAS_chr2-2_0169_translocate_3  (cytoplasm)

12485. PAS_chr2-2_0174 folding into c
   PAS_chr2-2_0174_peptide -> PAS_chr2-2_0174_folding  (cytoplasm)

12486. PAS_chr2-2_0174 Misfolding
   PAS_chr2-2_0174_folding -> PAS_chr2-2_0174_misfolding  (cytoplasm)

12487. PAS_chr2-2_0174 Misfolding
   PAS_chr2-2_0174_misfolding -> PAS_chr2-2_0174_subunit  (cytoplasm)

12488. r_PAS_chr2-2_0174_subunit_degradation
   547 H2O + 547 ATP + PAS_chr2-2_0174_subunit -> 547 H+ + 547 Phosphate + 15 L-Glutamine + 12 L-Glutamate + 547 ADP + 8 L-Methionine + 44 L-Serine + 30 L-Alanine + 30 L-Aspartate + 24 Glycine + 26 L-Asparagine + 16 L-Arginine + 2 L-Tryptophan + 12 L-Phenylalanine + 21 L-Lysine + 12 L-Tyrosine + 37 L-Threonine + 4 L-Cysteine + 37 L-Leucine + 8 L-Histidine + 33 L-Valine + 21 L-Proline + 30 L-Isoleucine  (cytoplasm)

12489. PAS_chr2-2_0177 folding into c
   PAS_chr2-2_0177_peptide -> PAS_chr2-2_0177_folding  (cytoplasm)

12490. PAS_chr2-2_0177 Misfolding
   PAS_chr2-2_0177_folding -> PAS_chr2-2_0177_misfolding  (cytoplasm)

12491. PAS_chr2-2_0177 Misfolding
   PAS_chr2-2_0177_misfolding -> PAS_chr2-2_0177_subunit  (cytoplasm)

12492. r_PAS_chr2-2_0177_subunit_degradation
   314 H2O + 314 ATP + PAS_chr2-2_0177_subunit -> 314 H+ + 314 Phosphate + 12 L-Glutamine + 18 L-Glutamate + 314 ADP + 3 L-Methionine + 10 L-Serine + 18 L-Alanine + 13 L-Aspartate + 18 Glycine + 11 L-Asparagine + 15 L-Arginine + 5 L-Tryptophan + 6 L-Phenylalanine + 15 L-Lysine + 5 L-Tyrosine + 13 L-Threonine + 4 L-Cysteine + 21 L-Leucine + 11 L-Histidine + 15 L-Valine + 13 L-Proline + 17 L-Isoleucine  (cytoplasm)

12493. PAS_chr2-2_0182 folding into c
   PAS_chr2-2_0182_peptide -> PAS_chr2-2_0182_folding  (cytoplasm)

12494. PAS_chr2-2_0182 Misfolding
   PAS_chr2-2_0182_folding -> PAS_chr2-2_0182_misfolding  (cytoplasm)

12495. PAS_chr2-2_0182 Misfolding
   PAS_chr2-2_0182_misfolding -> PAS_chr2-2_0182_subunit  (cytoplasm)

12496. r_PAS_chr2-2_0182_subunit_degradation
   774 H2O + 774 ATP + PAS_chr2-2_0182_subunit -> 774 H+ + 774 Phosphate + 25 L-Glutamine + 36 L-Glutamate + 774 ADP + 9 L-Methionine + 40 L-Serine + 33 L-Alanine + 42 L-Aspartate + 40 Glycine + 40 L-Asparagine + 18 L-Arginine + 12 L-Tryptophan + 26 L-Phenylalanine + 37 L-Lysine + 27 L-Tyrosine + 37 L-Threonine + 7 L-Cysteine + 55 L-Leucine + 10 L-Histidine + 31 L-Valine + 27 L-Proline + 45 L-Isoleucine  (cytoplasm)

12497. PAS_chr2-2_0193_Post_translation_PSTA_sec_RAC_complex
   PAS_chr2-2_0193_peptide -> PAS_chr2-2_0193_translocate_1  (cytoplasm)

12498. PAS_chr2-2_0193_Post_translation_PSTA_sec_Ssa1_Ydj1_Snl1_complex
   H2O + ATP + PAS_chr2-2_0193_translocate_1 -> H+ + Phosphate + ADP + PAS_chr2-2_0193_translocate_2  (cytoplasm)

12499. PAS_chr2-2_0193_Post_translation_PSTA_sec_SEC61SEC63C_complex
   PAS_chr2-2_0193_translocate_2 -> PAS_chr2-2_0193_translocate_3  (cytoplasm)

12500. PAS_chr2-2_0193_ERNG_NG_OSTC_complex ER N-glycosylation
   2 (Glc)3(GlcNAc)2(Man)9(PP-Dol)1 + PAS_chr2-2_0193 -> 2 Dolichyl phosphate + PAS_chr2-2_0193_G3M9  (endoplasmic reticulum)

12501. PAS_chr2-2_0193_ERNG_FLI_NG_Cwh41p_complex ER Glycan trimming I
   2 H2O + PAS_chr2-2_0193_G3M9 -> 2 D-Glucose + PAS_chr2-2_0193_G2M9  (endoplasmic reticulum)

12502. PAS_chr2-2_0193_ERNG_FLII_NG_Rot2p_complex ER Glycan trimming II
   2 H2O + PAS_chr2-2_0193_G2M9 -> 2 D-Glucose + PAS_chr2-2_0193_G1M9  (endoplasmic reticulum)

12503. PAS_chr2-2_0193_ERNG_FLIII_NG_Rot2p_complex ER Glycan trimming III
   2 H2O + PAS_chr2-2_0193_G1M9 -> 2 D-Glucose + PAS_chr2-2_0193_M9  (endoplasmic reticulum)

12504. PAS_chr2-2_0193_ERNG_FLIV_NG_Mns1p_complex ER demanosylation I
   2 H2O + PAS_chr2-2_0193_M9 -> 2 D-Mannose + PAS_chr2-2_0193_M8  (endoplasmic reticulum)

12505. PAS_chr2-2_0193_M8_COPII_TransM_ERGL1B_sec_Sec12p_Sar1p_Sec23p_Sec24p_Bet1p_Bos1p_complex Pre budding complex forming for soluble proteins
   H2O + GTP + PAS_chr2-2_0193_M8 -> Phosphate + H+ + GDP + PAS_chr2-2_0193_M8_COP_coated  (endoplasmic reticulum)

12506. PAS_chr2-2_0193_M8_COPII_TransM_ERGL1B_sec_Sec12p_Sar1p_Shl23p_Lst1p_Bet1p_Bos1p_complex Pre budding complex forming for soluble proteins
   H2O + GTP + PAS_chr2-2_0193_M8 -> Phosphate + H+ + GDP + PAS_chr2-2_0193_M8_COP_coated  (endoplasmic reticulum)

12507. PAS chr2-2 0193 M9 ERAD misfold sec Kar2p complex
   9 ATP + 9 H2O + PAS_chr2-2_0193_M9 -> 9 ADP + 9 Phosphate + 9 H+ + PAS_chr2-2_0193_M9_misf  (endoplasmic reticulum)

12508. PAS chr2-2 0193 M9 ERAD2B
   PAS_chr2-2_0193_M9_misf -> PAS_chr2-2_0193_M9_misf_G1  (endoplasmic reticulum)

12509. PAS_chr2-2_0193_M9_ER demanosylation_s_ERAD3A_sec_Mns1p_complex
   2 H2O + PAS_chr2-2_0193_M9_misf_G1 -> 2 D-Mannose + PAS_chr2-2_0193_M9_misf_G2  (endoplasmic reticulum)

12510. PAS_chr2-2_0193_M9_ERNG_FL_NG_Htm1p_Pdi1P complex ER demanosylation
   2 H2O + PAS_chr2-2_0193_M9_misf_G2 -> 2 D-Mannose + PAS_chr2-2_0193_M9_misf_G3  (endoplasmic reticulum)

12511. PAS chr2-2 0193 M9 GPImisfoldII
   PAS_chr2-2_0193_M9_misf_G3 -> PAS_chr2-2_0193_M9_misf_G4  (endoplasmic reticulum)

12512. PAS chr2-2 0193 M9 sec Ubc6p Ubc7p Hrd1p Hrd3p Der1p complex
   PAS_chr2-2_0193_M9_misf_G4 -> PAS_chr2-2_0193_M9_misf_G5  (endoplasmic reticulum)

12513. PAS chr2-2 0193 M9 ERADM2 sec Ubc6p Ubc7p Doa10p complex
   PAS_chr2-2_0193_M9_misf_G4 -> PAS_chr2-2_0193_M9_misf_G5  (endoplasmic reticulum)

12514. PAS chr2-2 0193 M9 cycle accumulation
   PAS_chr2-2_0193_M9_misf -> PAS_chr2-2_0193_M9_misf2  (endoplasmic reticulum)

12515. PAS chr2-2 0193 M9 cycle accumulation sec acc kar2p complex
   90 ATP + 90 H2O + PAS_chr2-2_0193_M9_misf2 -> 90 ADP + 90 Phosphate + 90 H+ + PAS_chr2-2_0193_M9_misfolding_acc  (endoplasmic reticulum)

12516. PAS_chr2-2_0201_Post_translation_PSTA_sec_RAC_complex
   PAS_chr2-2_0201_peptide -> PAS_chr2-2_0201_translocate_1  (cytoplasm)

12517. PAS_chr2-2_0201_Post_translation_PSTA_sec_Ssa1_Ydj1_Snl1_complex
   H2O + ATP + PAS_chr2-2_0201_translocate_1 -> H+ + Phosphate + ADP + PAS_chr2-2_0201_translocate_2  (cytoplasm)

12518. PAS_chr2-2_0201_Post_translation_PSTA_sec_SEC61SEC63C_complex
   PAS_chr2-2_0201_translocate_2 -> PAS_chr2-2_0201_translocate_3  (cytoplasm)

12519. PAS_chr2-2_0201_ERNG_NG_OSTC_complex ER N-glycosylation
   2 (Glc)3(GlcNAc)2(Man)9(PP-Dol)1 + PAS_chr2-2_0201 -> 2 Dolichyl phosphate + PAS_chr2-2_0201_G3M9  (endoplasmic reticulum)

12520. PAS_chr2-2_0201_ERNG_FLI_NG_Cwh41p_complex ER Glycan trimming I
   2 H2O + PAS_chr2-2_0201_G3M9 -> 2 D-Glucose + PAS_chr2-2_0201_G2M9  (endoplasmic reticulum)

12521. PAS_chr2-2_0201_ERNG_FLII_NG_Rot2p_complex ER Glycan trimming II
   2 H2O + PAS_chr2-2_0201_G2M9 -> 2 D-Glucose + PAS_chr2-2_0201_G1M9  (endoplasmic reticulum)

12522. PAS_chr2-2_0201_ERNG_FLIII_NG_Rot2p_complex ER Glycan trimming III
   2 H2O + PAS_chr2-2_0201_G1M9 -> 2 D-Glucose + PAS_chr2-2_0201_M9  (endoplasmic reticulum)

12523. PAS_chr2-2_0201_ERNG_FLIV_NG_Mns1p_complex ER demanosylation I
   2 H2O + PAS_chr2-2_0201_M9 -> 2 D-Mannose + PAS_chr2-2_0201_M8  (endoplasmic reticulum)

12524. PAS_chr2-2_0201_M8_COPII_TransM_ERGL1B_sec_Sec12p_Sar1p_Sec23p_Sec24p_Bet1p_Bos1p_complex Pre budding complex forming for soluble proteins
   H2O + GTP + PAS_chr2-2_0201_M8 -> Phosphate + H+ + GDP + PAS_chr2-2_0201_M8_COP_coated  (endoplasmic reticulum)

12525. PAS_chr2-2_0201_M8_COPII_TransM_ERGL1B_sec_Sec12p_Sar1p_Shl23p_Lst1p_Bet1p_Bos1p_complex Pre budding complex forming for soluble proteins
   H2O + GTP + PAS_chr2-2_0201_M8 -> Phosphate + H+ + GDP + PAS_chr2-2_0201_M8_COP_coated  (endoplasmic reticulum)

12526. PAS chr2-2 0201 M9 ERAD misfold sec Kar2p complex
   13 ATP + 13 H2O + PAS_chr2-2_0201_M9 -> 13 ADP + 13 Phosphate + 13 H+ + PAS_chr2-2_0201_M9_misf  (endoplasmic reticulum)

12527. PAS chr2-2 0201 M9 ERAD2B
   PAS_chr2-2_0201_M9_misf -> PAS_chr2-2_0201_M9_misf_G1  (endoplasmic reticulum)

12528. PAS_chr2-2_0201_M9_ER demanosylation_s_ERAD3A_sec_Mns1p_complex
   2 H2O + PAS_chr2-2_0201_M9_misf_G1 -> 2 D-Mannose + PAS_chr2-2_0201_M9_misf_G2  (endoplasmic reticulum)

12529. PAS_chr2-2_0201_M9_ERNG_FL_NG_Htm1p_Pdi1P complex ER demanosylation
   2 H2O + PAS_chr2-2_0201_M9_misf_G2 -> 2 D-Mannose + PAS_chr2-2_0201_M9_misf_G3  (endoplasmic reticulum)

12530. PAS chr2-2 0201 M9 GPImisfoldII
   PAS_chr2-2_0201_M9_misf_G3 -> PAS_chr2-2_0201_M9_misf_G4  (endoplasmic reticulum)

12531. PAS_chr2-2_0201_M9_Survaliancecplx formation of misfoled protein_Yos9p_Hrd3p_Hrd1p_Usa1p_Der1p
   PAS_chr2-2_0201_M9_misf_G4 -> PAS_chr2-2_0201_M9_misf_G5  (endoplasmic reticulum)

12532. PAS chr2-2 0201 M9 cycle accumulation
   PAS_chr2-2_0201_M9_misf -> PAS_chr2-2_0201_M9_misf2  (endoplasmic reticulum)

12533. PAS chr2-2 0201 M9 cycle accumulation sec acc kar2p complex
   130 ATP + 130 H2O + PAS_chr2-2_0201_M9_misf2 -> 130 ADP + 130 Phosphate + 130 H+ + PAS_chr2-2_0201_M9_misfolding_acc  (endoplasmic reticulum)

12534. PAS_chr2-2_0204 folding into c
   PAS_chr2-2_0204_peptide -> PAS_chr2-2_0204_folding  (cytoplasm)

12535. PAS_chr2-2_0204 Misfolding
   PAS_chr2-2_0204_folding -> PAS_chr2-2_0204_misfolding  (cytoplasm)

12536. PAS_chr2-2_0204 Misfolding
   PAS_chr2-2_0204_misfolding -> PAS_chr2-2_0204_subunit  (cytoplasm)

12537. r_PAS_chr2-2_0204_subunit_degradation
   452 H2O + 452 ATP + PAS_chr2-2_0204_subunit -> 452 H+ + 452 Phosphate + 12 L-Glutamine + 27 L-Glutamate + 452 ADP + 7 L-Methionine + 26 L-Serine + 21 L-Alanine + 13 L-Aspartate + 14 Glycine + 22 L-Asparagine + 18 L-Arginine + 3 L-Tryptophan + 19 L-Phenylalanine + 18 L-Lysine + 12 L-Tyrosine + 23 L-Threonine + 2 L-Cysteine + 35 L-Leucine + 12 L-Histidine + 25 L-Valine + 20 L-Proline + 20 L-Isoleucine  (cytoplasm)

12538. PAS_chr2-2_0219 folding into c
   PAS_chr2-2_0219_peptide -> PAS_chr2-2_0219_folding  (cytoplasm)

12539. PAS_chr2-2_0219 Misfolding
   PAS_chr2-2_0219_folding -> PAS_chr2-2_0219_misfolding  (cytoplasm)

12540. PAS_chr2-2_0219 Misfolding
   PAS_chr2-2_0219_misfolding -> PAS_chr2-2_0219_subunit  (cytoplasm)

12541. r_PAS_chr2-2_0219_subunit_degradation
   241 H2O + 241 ATP + PAS_chr2-2_0219_subunit -> 241 H+ + 241 Phosphate + 3 L-Glutamine + 19 L-Glutamate + 241 ADP + 3 L-Methionine + 15 L-Serine + 14 L-Alanine + 9 L-Aspartate + 12 Glycine + 9 L-Asparagine + 11 L-Arginine + L-Tryptophan + 10 L-Phenylalanine + 15 L-Lysine + 6 L-Tyrosine + 11 L-Threonine + 2 L-Cysteine + 16 L-Leucine + 2 L-Histidine + 12 L-Valine + 7 L-Proline + 10 L-Isoleucine  (cytoplasm)

12542. PAS_chr2-2_0220_Post_translation_PSTA_sec_RAC_complex
   PAS_chr2-2_0220_peptide -> PAS_chr2-2_0220_translocate_1  (cytoplasm)

12543. PAS_chr2-2_0220_Post_translation_PSTA_sec_Ssa1_Ydj1_Snl1_complex
   H2O + ATP + PAS_chr2-2_0220_translocate_1 -> H+ + Phosphate + ADP + PAS_chr2-2_0220_translocate_2  (cytoplasm)

12544. PAS_chr2-2_0220_Post_translation_PSTA_sec_SEC61SEC63C_complex
   PAS_chr2-2_0220_translocate_2 -> PAS_chr2-2_0220_translocate_3  (cytoplasm)

12545. PAS_chr2-2_0220_OG_EROG_Pmt2p_Pmt5p_Pmt1p_Pmt6p_Pmt4p_complex ER O-glycosylation
   Dolichyl phosphate D-mannose + PAS_chr2-2_0220 -> Dolichyl phosphate + PAS_chr2-2_0220_OG_M1  (endoplasmic reticulum)

12546. PAS chr2-2 0220 OG M1 ERAD misfold sec Kar2p complex
   5 ATP + 5 H2O + PAS_chr2-2_0220_OG_M1 -> 5 ADP + 5 Phosphate + 5 H+ + PAS_chr2-2_0220_OG_M1_misf  (endoplasmic reticulum)

12547. PAS chr2-2 0220 OG M1 ERAD2B
   PAS_chr2-2_0220_OG_M1_misf -> PAS_chr2-2_0220_OG_M1_misf_G1  (endoplasmic reticulum)

12548. PAS_chr2-2_0220_OG_M1_ER no real function3
   PAS_chr2-2_0220_OG_M1_misf_G1 -> PAS_chr2-2_0220_OG_M1_misf_G2  (endoplasmic reticulum)

12549. PAS_chr2-2_0220_OG_M1_ER no real function4
   PAS_chr2-2_0220_OG_M1_misf_G2 -> PAS_chr2-2_0220_OG_M1_misf_G3  (endoplasmic reticulum)

12550. PAS chr2-2 0220 OG M1 GPImisfoldII
   PAS_chr2-2_0220_OG_M1_misf_G3 -> PAS_chr2-2_0220_OG_M1_misf_G4  (endoplasmic reticulum)

12551. PAS_chr2-2_0220_OG_M1_Survaliancecplx formation of misfoled protein_Yos9p_Hrd3p_Hrd1p_Usa1p_Der1p
   PAS_chr2-2_0220_OG_M1_misf_G4 -> PAS_chr2-2_0220_OG_M1_misf_G5  (endoplasmic reticulum)

12552. PAS chr2-2 0220 OG M1 cycle accumulation
   PAS_chr2-2_0220_OG_M1_misf -> PAS_chr2-2_0220_OG_M1_misf2  (endoplasmic reticulum)

12553. PAS chr2-2 0220 OG M1 cycle accumulation sec acc kar2p complex
   50 ATP + 50 H2O + PAS_chr2-2_0220_OG_M1_misf2 -> 50 ADP + 50 Phosphate + 50 H+ + PAS_chr2-2_0220_OG_M1_misfolding_acc  (endoplasmic reticulum)

12554. PAS_chr2-2_0220_OG_M1_s_COPII_normal_ERGL1A_sec_Sec12p_Sar1p_Sec23p_Sec24p_Erv29p_Bet1p_Bos1p_complex Pre budding complex forming for soluble proteins
   H2O + GTP + PAS_chr2-2_0220_OG_M1 -> Phosphate + H+ + GDP + PAS_chr2-2_0220_OG_M1_COP_coated  (endoplasmic reticulum)

12555. PAS_chr2-2_0220_OG_M1_s_COPII_normal_ERGL1A_sec_Sec12p_Sar1p_Shl23p_Lst1p_Erv29p_Bet1p_Bos1p_complex Pre budding complex forming for soluble proteins
   H2O + GTP + PAS_chr2-2_0220_OG_M1 -> Phosphate + H+ + GDP + PAS_chr2-2_0220_OG_M1_COP_coated  (endoplasmic reticulum)

12556. PAS_chr2-2_0227 folding into c
   PAS_chr2-2_0227_peptide -> PAS_chr2-2_0227_folding  (cytoplasm)

12557. PAS_chr2-2_0227 Misfolding
   PAS_chr2-2_0227_folding -> PAS_chr2-2_0227_misfolding  (cytoplasm)

12558. PAS_chr2-2_0227 Misfolding
   PAS_chr2-2_0227_misfolding -> PAS_chr2-2_0227_subunit  (cytoplasm)

12559. r_PAS_chr2-2_0227_subunit_degradation
   445 H2O + 445 ATP + PAS_chr2-2_0227_subunit -> 445 H+ + 445 Phosphate + 15 L-Glutamine + 25 L-Glutamate + 445 ADP + 8 L-Methionine + 28 L-Serine + 14 L-Alanine + 27 L-Aspartate + 14 Glycine + 19 L-Asparagine + 15 L-Arginine + 4 L-Tryptophan + 17 L-Phenylalanine + 14 L-Lysine + 19 L-Tyrosine + 25 L-Threonine + 5 L-Cysteine + 38 L-Leucine + 5 L-Histidine + 13 L-Valine + 11 L-Proline + 28 L-Isoleucine  (cytoplasm)

12560. PAS_chr2-2_0230_Post_translation_PSTA_sec_RAC_complex
   PAS_chr2-2_0230_peptide -> PAS_chr2-2_0230_translocate_1  (cytoplasm)

12561. PAS_chr2-2_0230_Post_translation_PSTA_sec_Ssa1_Ydj1_Snl1_complex
   H2O + ATP + PAS_chr2-2_0230_translocate_1 -> H+ + Phosphate + ADP + PAS_chr2-2_0230_translocate_2  (cytoplasm)

12562. PAS_chr2-2_0230_Post_translation_PSTA_sec_SEC61SEC63C_complex
   PAS_chr2-2_0230_translocate_2 -> PAS_chr2-2_0230_translocate_3  (cytoplasm)

12563. PAS_chr2-2_0230_OG_EROG_Pmt2p_Pmt5p_Pmt1p_Pmt6p_Pmt4p_complex ER O-glycosylation
   Dolichyl phosphate D-mannose + PAS_chr2-2_0230 -> Dolichyl phosphate + PAS_chr2-2_0230_OG_M1  (endoplasmic reticulum)

12564. PAS_chr2-2_0230_OG_M1_ERNG_NG_OSTC_complex ER N-glycosylation
   2 (Glc)3(GlcNAc)2(Man)9(PP-Dol)1 + PAS_chr2-2_0230_OG_M1 -> 2 Dolichyl phosphate + PAS_chr2-2_0230_OG_M1_G3M9  (endoplasmic reticulum)

12565. PAS_chr2-2_0230_OG_M1_ERNG_FLI_NG_Cwh41p_complex ER Glycan trimming I
   2 H2O + PAS_chr2-2_0230_OG_M1_G3M9 -> 2 D-Glucose + PAS_chr2-2_0230_OG_M1_G2M9  (endoplasmic reticulum)

12566. PAS_chr2-2_0230_OG_M1_ERNG_FLII_NG_Rot2p_complex ER Glycan trimming II
   2 H2O + PAS_chr2-2_0230_OG_M1_G2M9 -> 2 D-Glucose + PAS_chr2-2_0230_OG_M1_G1M9  (endoplasmic reticulum)

12567. PAS_chr2-2_0230_OG_M1_ERNG_FLIII_NG_Rot2p_complex ER Glycan trimming III
   2 H2O + PAS_chr2-2_0230_OG_M1_G1M9 -> 2 D-Glucose + PAS_chr2-2_0230_OG_M1_M9  (endoplasmic reticulum)

12568. PAS_chr2-2_0230_OG_M1_ERNG_FLIV_NG_Mns1p_complex ER demanosylation I
   2 H2O + PAS_chr2-2_0230_OG_M1_M9 -> 2 D-Mannose + PAS_chr2-2_0230_OG_M1_M8  (endoplasmic reticulum)

12569. PAS_chr2-2_0230_OG_M1_M8_COPII_TransM_ERGL1B_sec_Sec12p_Sar1p_Sec23p_Sec24p_Bet1p_Bos1p_complex Pre budding complex forming for soluble proteins
   H2O + GTP + PAS_chr2-2_0230_OG_M1_M8 -> Phosphate + H+ + GDP + PAS_chr2-2_0230_OG_M1_M8_COP_coated  (endoplasmic reticulum)